One subsystem of Model Exported from COBRA Toolbox (emilpaulitz/PCM), a genome-scale metabolic model of Arabidopsis thaliana: 4 reactions and 4 genes.

- S-4-Amino-5-oxopentanoate → 5-Aminolevulinate in the chloroplast. (S)-4-Amino-5-oxopentanoate 4,5-aminomutase (EC 5.4.3.8), encoded by lcl_NC_044372.1_prot_XP_030493923.1_713.
- 2 5-Aminolevulinate → 2 H2O, water + H+, proton + Porphobilinogen in the chloroplast. porphobilinogen synthase (EC 4.2.1.24), encoded by LOC115707736 or lcl_NC_044370.1_prot_XP_030491637.1_1963.
- H2O, water + 4 Porphobilinogen → 4 Ammonia + Hydroxymethylbilane in the chloroplast. uroporphyrinogen I synthetase d0 (EC 2.5.1.61), encoded by LOC115722324.
- Hydroxymethylbilane ⇌ H2O, water + Uroporphyrinogen_III in the chloroplast. URO-synthase_d0 (EC 4.2.1.75), no gene assigned.

Subsystem: MetaCyc:tetrapyrrole biosynthesis I (from glutamate)